KBase model GCF_001314305.1: Riboflavin metabolism
Organism: Stenotrophomonas acidaminiphila
9 reactions and 5 genes.
The model file names no subsystems; reactions are grouped by the subsystem or pathway that their identifiers have in BiGG, VMH, KEGG or MetaCyc, so a group may be only a fragment of its pathway.

- D-Ribulose5-phosphate -> Formate + H+ + 3-4-dihydroxy-2-butanone4-phosphate in the cytosol. D-ribulose 5-phosphate formate-lyase (L-3,4-dihydroxybutan-2-one 4-phosphate-forming) (EC 4.1.99.12), encoded by AOT14_RS14725 and AOT14_RS00815.
- 4--1-D-Ribitylamino-5-aminouracil + 3-4-dihydroxy-2-butanone4-phosphate <-> 2 H2O + Phosphate + H+ + 6-7-Dimethyl-8--1-D-ribityllumazine in the cytosol. 5-amino-6-(D-ribitylamino)uracil butanedionetransferase (EC 2.5.1.78), encoded by AOT14_RS14720.
- H+ + 2 6-7-Dimethyl-8--1-D-ribityllumazine -> Riboflavin + 4--1-D-Ribitylamino-5-aminouracil in the cytosol. 6,7-Dimethyl-8-(1-D-ribityl)lumazine:6,7-dimethyl-8-(1-D-ribityl)lumazine 2,3-butanediyltransferase (EC 2.5.1.9), encoded by AOT14_RS14730.
- ATP + Riboflavin -> ADP + FMN + H+ in the cytosol. ATP:riboflavin 5'-phosphotransferase (EC 2.7.1.26), no gene assigned.
- ATP + FMN -> PPi + FAD in the cytosol. ATP:FMN adenylyltransferase (EC 2.7.7.2), no gene assigned.
- 3 H2O + GTP -> PPi + Formate + 3 H+ + 2,5-Diamino-6-(5'-phosphoribosylamino)-4-pyrimidineone in the cytosol. GTP 7,8-8,9-dihydrolase (diphosphate-forming) (EC 3.5.4.25), encoded by AOT14_RS14725 and AOT14_RS00815.
- H2O + H+ + 2,5-Diamino-6-(5'-phosphoribosylamino)-4-pyrimidineone -> NH3 + 5-Amino-6--5-phosphoribosylaminouracil in the cytosol. 2,5-Diamino-6-hydroxy-4-(5-phosphoribosylamino)-pyrimidine 2-aminohydrolase (EC 3.5.4.26), encoded by AOT14_RS14735.
- NADP + 5-Amino-6--5-phosphoribitylaminouracil <-> NADPH + H+ + 5-Amino-6--5-phosphoribosylaminouracil in the cytosol. 5-amino-6-(5-phosphoribitylamino)uracil:NADP+ 1'-oxidoreductase (EC 1.1.1.193), encoded by AOT14_RS14735.
- H2O + 5-Amino-6--5-phosphoribitylaminouracil -> Phosphate + 4--1-D-Ribitylamino-5-aminouracil in the cytosol. pyrimidine phosphatase (EC 3.1.3.-, 3.1.3.104), no gene assigned.